A KEGG organism pathway
Organism: Aeromonas hydrophila subsp. hydrophila ATCC 7966 (Prokaryotes > Bacteria > other Gammaproteobacteria > Aeromonas) (part 5 of 9)
Projected from a reference pathway through KEGG orthologs, so not all of it need apply to this organism.

[Reaction sequence 76]
8. Glutaryl-CoA <=> Crotonoyl-CoA. Glutaryl-CoA + Electron-transferring flavoprotein <=> Crotonoyl-CoA + Reduced electron-transferring flavoprotein + CO2 (R02488, EC 1.3.8.6). Catalysed by glutaryl-CoA dehydrogenase: AHA_1250.
9. Crotonoyl-CoA <=> (S)-3-Hydroxybutanoyl-CoA. Reaction R03026 (fadJ, fadB), as in step 26 of reaction sequence 2.
10. (S)-3-Hydroxybutanoyl-CoA <=> Acetoacetyl-CoA. Reaction R01975 (fadJ, fadB), as in step 27 of reaction sequence 2.
11. Acetoacetyl-CoA <=> Acetyl-CoA. Reaction R00238 (atoB, fadA, fadI), as in step 28 of reaction sequence 2.

[Reaction sequence 77 (genes listed for only part of it)]
1. GTP <=> Formamidopyrimidine nucleoside triphosphate. Reaction R00428 (folE), as in step 1 of reaction sequence 3.
2. Formamidopyrimidine nucleoside triphosphate <=> 2,5-Diaminopyrimidine nucleoside triphosphate. Reaction R05046 (folE), as in step 2 of reaction sequence 3.
3. 2,5-Diaminopyrimidine nucleoside triphosphate <=> 2,5-Diamino-6-(5'-triphosphoryl-3',4'-trihydroxy-2'-oxopentyl)-amino-4-oxopyrimidine. Reaction R05048 (folE), as in step 3 of reaction sequence 3.
4. 2,5-Diamino-6-(5'-triphosphoryl-3',4'-trihydroxy-2'-oxopentyl)-amino-4-oxopyrimidine <=> 7,8-Dihydroneopterin 3'-triphosphate. Reaction R04639 (folE), as in step 4 of reaction sequence 3.
5. 7,8-Dihydroneopterin 3'-triphosphate <=> 6-Carboxy-5,6,7,8-tetrahydropterin. Reaction R09959. No gene is listed for this step.
6. 6-Carboxy-5,6,7,8-tetrahydropterin <=> 7-Carboxy-7-carbaguanine. 6-Carboxy-5,6,7,8-tetrahydropterin <=> 7-Carboxy-7-carbaguanine + Ammonia (R10002, EC 4.3.99.3). Catalysed by 7-carboxy-7-deazaguanine synthase: AHA_1817.
7. 7-Carboxy-7-carbaguanine <=> 7-Cyano-7-carbaguanine. 2 ATP + Ammonia + 7-Carboxy-7-carbaguanine <=> 2 AMP + 2 Diphosphate + 7-Cyano-7-carbaguanine (R09978, EC 6.3.4.20). Catalysed by 7-cyano-7-deazaguanine synthase: exsB (AHA_1816).
8. 7-Cyano-7-carbaguanine <=> 7-Aminomethyl-7-carbaguanine. 7-Aminomethyl-7-carbaguanine + 2 NADP+ <=> 7-Cyano-7-carbaguanine + 2 NADPH + 2 H+ (R07605, EC 1.7.1.13). Catalysed by 7-cyano-7-deazaguanine reductase: AHA_1157.

[Reaction sequence 78 (genes listed for only part of it)]
1. Glycine <=> L-Serine. Reaction R00945 (glyA), as in step 1 of reaction sequence 46.
2. L-Serine <=> Hydroxypyruvate. Reaction R00588. No gene is listed for this step.
3. Hydroxypyruvate <=> D-Glycerate. D-Glycerate + NAD+ <=> Hydroxypyruvate + NADH + H+ (R01388, EC 1.1.1.29). Catalysed by glycerate dehydrogenase: AHA_3230.
4. D-Glycerate <=> 2-Phospho-D-glycerate. D-Glycerate + ATP <=> 2-Phospho-D-glycerate + ADP (R08572, EC 2.7.1.165). Catalysed by glycerate 2-kinase: AHA_0642.
5. 2-Phospho-D-glycerate <=> Phosphoenolpyruvate. Reaction R00658 (eno), as in step 9 of reaction sequence 7.
6. Phosphoenolpyruvate <=> Oxaloacetate. Reaction R00345 (ppc), as in step 3 of reaction sequence 72.
7. Oxaloacetate <=> (S)-Malate. Reaction R00342 (mdh), as in step 10 of reaction sequence 4.
8. (S)-Malate <=> L-Malyl-CoA. Reaction R01256. No gene is listed for this step.
9. L-Malyl-CoA <=> Glyoxylate. Reaction R00473. No gene is listed for this step.
10. Glyoxylate <=> Glycine. Reaction R00588. No gene is listed for this step.

[Reaction sequence 79]
1. L-Valine <=> 3-Methyl-2-oxobutanoic acid. Reaction R01214 (ilvE), as in step 5 of reaction sequence 6.
2. 3-Methyl-2-oxobutanoic acid <=> 2-Dehydropantoate. 5,10-Methylenetetrahydrofolate + 3-Methyl-2-oxobutanoic acid + H2O <=> Tetrahydrofolate + 2-Dehydropantoate (R01226, EC 2.1.2.11). Catalysed by 3-methyl-2-oxobutanoate hydroxymethyltransferase: panB (AHA_3538).
3. 2-Dehydropantoate <=> (R)-Pantoate. (R)-Pantoate + NADP+ <=> 2-Dehydropantoate + NADPH + H+ (R02472, EC 1.1.1.169). Catalysed by 2-dehydropantoate 2-reductase: panE (AHA_1128).
4. New starting compound: L-Aspartate <=> beta-Alanine. L-Aspartate <=> beta-Alanine + CO2 (R00489, EC 4.1.1.15). Catalysed by glutamate decarboxylase: AHA_3494.
5. (R)-Pantoate + beta-Alanine <=> Pantothenate. ATP + (R)-Pantoate + beta-Alanine <=> AMP + Diphosphate + Pantothenate (R02473, EC 6.3.2.1). Catalysed by pantoate--beta-alanine ligase: panC (AHA_3539).

[Reaction sequence 80 (genes listed for only part of it)]
1. L-Arginine <=> N2-Succinyl-L-arginine. Succinyl-CoA + L-Arginine <=> CoA + N2-Succinyl-L-arginine (R00832, EC 2.3.1.109). Catalysed by arginine N-succinyltransferase: astA (AHA_3179).
2. N2-Succinyl-L-arginine <=> N2-Succinyl-L-ornithine. N2-Succinyl-L-arginine + 2 H2O <=> N2-Succinyl-L-ornithine + CO2 + 2 Ammonia (R04189, EC 3.5.3.23). Catalysed by succinylarginine dihydrolase: astB (AHA_3105).
3. N2-Succinyl-L-ornithine <=> N-Succinyl-L-glutamate 5-semialdehyde. Reaction R04217. No gene is listed for this step.
4. N-Succinyl-L-glutamate 5-semialdehyde <=> N-Succinyl-L-glutamate. N-Succinyl-L-glutamate 5-semialdehyde + NAD+ + H2O <=> N-Succinyl-L-glutamate + NADH + H+ (R05049, EC 1.2.1.71). Catalysed by succinylglutamic semialdehyde dehydrogenase: AHA_3178.
5. N-Succinyl-L-glutamate <=> L-Glutamate. N-Succinyl-L-glutamate + H2O <=> L-Glutamate + Succinate (R00411, EC 3.5.1.96). Catalysed by succinylglutamate desuccinylase: AHA_2868.

[Reaction sequence 81 (genes listed for only part of it)]
1. L-Lysine <=> Cadaverine. L-Lysine <=> Cadaverine + CO2 (R00462, EC 4.1.1.18). Catalysed by lysine decarboxylase: AHA_1192.
2. Cadaverine <=> 5-Aminopentanal. Reaction R12214. No gene is listed for this step.
3. 5-Aminopentanal <=> 5-Aminopentanoate. 5-Aminopentanal + NAD+ + H2O <=> 5-Aminopentanoate + NADH + H+ (R12215, EC 1.2.1.19). Catalysed by aminobutyraldehyde dehydrogenase: AHA_3818.
4. 5-Aminopentanoate <=> 5-Oxopentanoate. Reaction R02274 (gabT), as in step 3 of reaction sequence 76.
5. 5-Oxopentanoate <=> Glutarate. Reaction R02401 (AHA_3001), as in step 4 of reaction sequence 76.
6. Glutarate + 2-Oxoglutarate <=> (S)-2-Hydroxyglutarate + Succinate. Reaction R12216. No gene is listed for this step.
7. (S)-2-Hydroxyglutarate <=> 2-Oxoglutarate. Reaction R12217. No gene is listed for this step.

[Reaction sequence 82 (genes listed for only part of it)]
1. L-Methionine <=> S-Adenosyl-L-methionine. Orthophosphate + Diphosphate + S-Adenosyl-L-methionine <=> ATP + L-Methionine + H2O (R00177, EC 2.5.1.6). Catalysed by S-adenosylmethionine synthetase: metK (AHA_3124).
2. S-Adenosyl-L-methionine <=> S-Adenosyl-L-homocysteine. S-Adenosyl-L-methionine + DNA cytosine <=> S-Adenosyl-L-homocysteine + 5-Methylcytosine in DNA (R04858, EC 2.1.1.37). Catalysed by DNA (cytosine-5)-methyltransferase 1: AHA_1077.
3. S-Adenosyl-L-homocysteine <=> L-Homocysteine. S-Adenosyl-L-homocysteine + H2O <=> Adenosine + L-Homocysteine (R00192, EC 3.13.2.1). Catalysed by adenosylhomocysteinase: AHA_1609.
4. L-Serine + L-Homocysteine <=> L-Cystathionine. Reaction R01290. No gene is listed for this step.

[Reaction sequence 83 (genes listed for only part of it)]
1. Putrescine <=> gamma-L-Glutamylputrescine. Reaction R07414. No gene is listed for this step.
2. gamma-L-Glutamylputrescine <=> gamma-Glutamyl-gamma-aminobutyraldehyde. gamma-L-Glutamylputrescine + H2O + Oxygen <=> gamma-Glutamyl-gamma-aminobutyraldehyde + Ammonia + Hydrogen peroxide (R07415, EC 1.4.3.-). Catalysed by gamma-glutamylputrescine oxidase: AHA_0783, AHA_2999.
3. gamma-Glutamyl-gamma-aminobutyraldehyde <=> 4-(L-gamma-Glutamylamino)butanoate. gamma-Glutamyl-gamma-aminobutyraldehyde + NAD+ + H2O <=> 4-(L-gamma-Glutamylamino)butanoate + NADH + H+ (R07417, EC 1.2.1.99). Catalysed by 4-(gamma-glutamylamino)butanal dehydrogenase: AHA_0243. Alternatively: gamma-Glutamyl-gamma-aminobutyraldehyde + NADP+ + H2O <=> 4-(L-gamma-Glutamylamino)butanoate + NADPH + H+ (R07418, EC 1.2.1.99). Catalysed by 4-(gamma-glutamylamino)butanal dehydrogenase: AHA_0243.
4. 4-(L-gamma-Glutamylamino)butanoate <=> 4-Aminobutanoate. Reaction R07419. No gene is listed for this step.

[Reaction sequence 84 (genes listed for only part of it)]
1. beta-D-Glucose 6-phosphate <=> D-Glucono-1,5-lactone 6-phosphate. Reaction R02736. No gene is listed for this step.
2. D-Glucono-1,5-lactone 6-phosphate <=> 6-Phospho-D-gluconate. Reaction R02035 (AHA_3055), as in step 2 of reaction sequence 73.
3. 6-Phospho-D-gluconate <=> 2-Dehydro-3-deoxy-6-phospho-D-gluconate. 6-Phospho-D-gluconate <=> 2-Dehydro-3-deoxy-6-phospho-D-gluconate + H2O (R02036, EC 4.2.1.12). Catalysed by phosphogluconate dehydratase: edd (AHA_0288).
4. 2-Dehydro-3-deoxy-6-phospho-D-gluconate <=> D-Glyceraldehyde 3-phosphate + Pyruvate (R05605, EC 4.1.2.14). Catalysed by 2-dehydro-3-deoxyphosphogluconate aldolase / (4S)-4-hydroxy-2-oxoglutarate aldolase: eda (AHA_0289).

[Reaction sequence 85 (genes listed for only part of it)]
1. Pyruvate <=> (R)-2-Methylmalate. Reaction R07399. No gene is listed for this step.
2. (R)-2-Methylmalate <=> 2-Methylmaleate. (R)-2-Methylmalate <=> 2-Methylmaleate + H2O (R03896, EC 4.2.1.35). Catalysed by 3-isopropylmalate/(R)-2-methylmalate dehydratase large subunit: leuC; 3-isopropylmalate/(R)-2-methylmalate dehydratase small subunit: leuD.
3. 2-Methylmaleate <=> D-erythro-3-Methylmalate. 2-Methylmaleate + H2O <=> D-erythro-3-Methylmalate (R03898, EC 4.2.1.35). Catalysed by 3-isopropylmalate/(R)-2-methylmalate dehydratase large subunit: leuC; 3-isopropylmalate/(R)-2-methylmalate dehydratase small subunit: leuD.
4. D-erythro-3-Methylmalate <=> 2-Oxobutanoate. 2-Oxobutanoate + CO2 + NADH + H+ <=> D-erythro-3-Methylmalate + NAD+ (R00994, EC 1.1.1.85). Catalysed by 3-isopropylmalate dehydrogenase: leuB.

[Reaction sequence 86 (genes listed for only part of it)]
1. L-Methionine <=> S-Adenosyl-L-methionine. Reaction R00177 (metK), as in step 1 of reaction sequence 82.
2. S-Adenosyl-L-methionine <=> S-Adenosyl-L-homocysteine. Reaction R10404. No gene is listed for this step.
3. S-Adenosyl-L-homocysteine <=> S-Ribosyl-L-homocysteine. S-Adenosyl-L-homocysteine + H2O <=> S-Ribosyl-L-homocysteine + Adenine (R00194, EC 3.2.2.9). Catalysed by adenosylhomocysteine nucleosidase: mtnN-1 (AHA_0953), mtnN-2 (AHA_1706).
4. S-Ribosyl-L-homocysteine <=> L-Homocysteine. S-Ribosyl-L-homocysteine <=> (S)-4,5-Dihydroxypentane-2,3-dione + L-Homocysteine (R01291, EC 4.4.1.21). Catalysed by S-ribosylhomocysteine lyase: luxS (AHA_0700).
5. L-Homocysteine <=> L-Cystathionine. Reaction R10305. No gene is listed for this step.
6. L-Cystathionine <=> L-Cysteine. Reaction R01001. No gene is listed for this step.

[Reaction sequence 87 (genes listed for only part of it)]
1. 5-(2-Hydroxyethyl)-4-methylthiazole <=> 4-Methyl-5-(2-phosphooxyethyl)thiazole. Reaction R04448. No gene is listed for this step.
2. New starting compound: 4-Amino-5-hydroxymethyl-2-methylpyrimidine <=> 4-Amino-2-methyl-5-(phosphooxymethyl)pyrimidine. ATP + 4-Amino-5-hydroxymethyl-2-methylpyrimidine <=> ADP + 4-Amino-2-methyl-5-(phosphooxymethyl)pyrimidine (R03471, EC 2.7.1.49). Catalysed by hydroxymethylpyrimidine kinase / phosphomethylpyrimidine kinase / thiamine-phosphate diphosphorylase: AHA_0440.
3. 4-Amino-2-methyl-5-(phosphooxymethyl)pyrimidine <=> 4-Amino-5-hydroxymethyl-2-methylpyrimidine diphosphate. Reaction R04509 (AHA_0440), as in step 7 of reaction sequence 17.
4. 4-Amino-5-hydroxymethyl-2-methylpyrimidine diphosphate + 4-Methyl-5-(2-phosphooxyethyl)thiazole <=> Thiamin monophosphate. 4-Amino-5-hydroxymethyl-2-methylpyrimidine diphosphate + 4-Methyl-5-(2-phosphooxyethyl)thiazole <=> Diphosphate + Thiamin monophosphate (R03223, EC 2.5.1.3). Catalysed by hydroxymethylpyrimidine kinase / phosphomethylpyrimidine kinase / thiamine-phosphate diphosphorylase: AHA_0440.

[Reaction sequence 88 (genes listed for only part of it)]
1. UDP-N-acetyl-alpha-D-glucosamine <=> UDP-2-acetamido-2,6-dideoxy-beta-L-arabino-hexos-4-ulose. UDP-N-acetyl-alpha-D-glucosamine <=> UDP-2-acetamido-2,6-dideoxy-beta-L-arabino-hexos-4-ulose + H2O (R09697, EC 4.2.1.115). Catalysed by UDP-N-acetylglucosamine 4,6-dehydratase: AHA_4150.
2. UDP-2-acetamido-2,6-dideoxy-beta-L-arabino-hexos-4-ulose <=> UDP-4-amino-4,6-dideoxy-N-acetyl-beta-L-altrosamine. Reaction R09825. No gene is listed for this step.
3. UDP-4-amino-4,6-dideoxy-N-acetyl-beta-L-altrosamine <=> UDP-2,4-bis(acetamido)-2,4,6-trideoxy-beta-L-altropyranose. Reaction R09842. No gene is listed for this step.
4. UDP-2,4-bis(acetamido)-2,4,6-trideoxy-beta-L-altropyranose <=> 2,4-Bis(acetamido)-2,4,6-trideoxy-beta-L-altropyranose. UDP-2,4-bis(acetamido)-2,4,6-trideoxy-beta-L-altropyranose + H2O <=> 2,4-Bis(acetamido)-2,4,6-trideoxy-beta-L-altropyranose + UDP (R09834, EC 3.6.1.57). Catalysed by UDP-2,4-diacetamido-2,4,6-trideoxy-beta-L-altropyranose hydrolase: AHA_4179.
5. 2,4-Bis(acetamido)-2,4,6-trideoxy-beta-L-altropyranose <=> Pseudaminic acid. Reaction R09841. No gene is listed for this step.
6. Pseudaminic acid <=> CMP-pseudaminic acid. Pseudaminic acid + CTP <=> CMP-pseudaminic acid + Diphosphate (R09843, EC 2.7.7.81). Catalysed by pseudaminic acid cytidylyltransferase: AHA_4178.

[Reaction sequence 89 (genes listed for only part of it)]
1. Dimethylallyl diphosphate + Isopentenyl diphosphate <=> Geranyl diphosphate. Dimethylallyl diphosphate + Isopentenyl diphosphate <=> Diphosphate + Geranyl diphosphate (R01658, EC 2.5.1.1). Catalysed by farnesyl diphosphate synthase: AHA_3320.
2. Geranyl diphosphate + Isopentenyl diphosphate <=> trans,trans-Farnesyl diphosphate. Geranyl diphosphate + Isopentenyl diphosphate <=> Diphosphate + trans,trans-Farnesyl diphosphate (R02003, EC 2.5.1.10). Catalysed by farnesyl diphosphate synthase: AHA_3320.
3. trans,trans-Farnesyl diphosphate + Isopentenyl diphosphate <=> Geranylgeranyl diphosphate. Reaction R02061. No gene is listed for this step.

[Reaction sequence 90 (genes listed for only part of it)]
1. L-Arginine <=> Agmatine. L-Arginine <=> Agmatine + CO2 (R00566, EC 4.1.1.19). Catalysed by arginine decarboxylase: speA (AHA_1613).
2. Agmatine <=> Putrescine. Reaction R01157. No gene is listed for this step.
3. New starting compound: S-Adenosyl-L-methionine <=> S-Adenosylmethioninamine. Reaction R00178. No gene is listed for this step.
4. S-Adenosylmethioninamine + Putrescine <=> Spermidine. S-Adenosylmethioninamine + Putrescine <=> 5'-Methylthioadenosine + Spermidine (R01920, EC 2.5.1.16). Catalysed by spermidine synthase: AHA_0280.

[Reaction sequence 91 (genes listed for only part of it)]
1. Triacylglycerol <=> 1,2-Diacyl-sn-glycerol. Triacylglycerol + H2O <=> 1,2-Diacyl-sn-glycerol + Fatty acid (R02250, EC 3.1.1.3). Catalysed by triacylglycerol lipase: AHA_0512, AHA_2276.
2. 1,2-Diacyl-sn-glycerol <=> 1-Acylglycerol. 1,2-Diacyl-sn-glycerol + H2O <=> 1-Acylglycerol + Fatty acid (R02687, EC 3.1.1.3). Catalysed by triacylglycerol lipase: AHA_0512, AHA_2276.
3. 1-Acylglycerol <=> Glycerol. Reaction R01351. No gene is listed for this step.

[Reaction sequence 92 (genes listed for only part of it)]
1. Sedoheptulose 7-phosphate <=> D-glycero-alpha-D-manno-Heptose 7-phosphate (R09769, EC 5.3.1.28). Catalysed by D-sedoheptulose 7-phosphate isomerase: gmhA-1.
2. D-glycero-alpha-D-manno-Heptose 7-phosphate <=> D-glycero-alpha-D-manno-Heptose 1,7-bisphosphate. Reaction R09770. No gene is listed for this step.
3. D-glycero-alpha-D-manno-Heptose 1,7-bisphosphate <=> D-glycero-alpha-D-manno-Heptose 1-phosphate. D-glycero-alpha-D-manno-Heptose 1,7-bisphosphate + H2O <=> D-glycero-alpha-D-manno-Heptose 1-phosphate + Orthophosphate (R09771, EC 3.1.3.83). Catalysed by D-glycero-D-manno-heptose 1,7-bisphosphate phosphatase: AHA_4017.
4. D-glycero-alpha-D-manno-Heptose 1-phosphate <=> GDP-D-glycero-alpha-D-manno-heptose. Reaction R09772. No gene is listed for this step.

[Reaction sequence 93 (genes listed for only part of it)]
1. D-Glucose 1-phosphate <=> CDP-glucose. CTP + D-Glucose 1-phosphate <=> Diphosphate + CDP-glucose (R00956, EC 2.7.7.33). Catalysed by glucose-1-phosphate cytidylyltransferase: rfbF (AHA_4166).
2. CDP-glucose <=> CDP-4-dehydro-6-deoxy-D-glucose. CDP-glucose <=> CDP-4-dehydro-6-deoxy-D-glucose + H2O (R02426, EC 4.2.1.45). Catalysed by CDP-glucose 4,6-dehydratase: rfbG (AHA_4165).
3. CDP-4-dehydro-6-deoxy-D-glucose <=> CDP-4-dehydro-3,6-dideoxy-D-glucose. Reaction R03391 or R03392. No gene is listed for this step.
4. CDP-4-dehydro-3,6-dideoxy-D-glucose <=> CDP-abequose. Reaction R08711. No gene is listed for this step.

[Further reactions]
3-Oxopropanoate <=> 3-Hydroxypropanoate. 3-Hydroxypropanoate + NADP+ <=> 3-Oxopropanoate + NADPH + H+ (R09289, EC 1.1.1.-). Catalysed by 3-hydroxy acid dehydrogenase / malonic semialdehyde reductase: AHA_0500.
3-Hydroxypropionyl-CoA <=> Propenoyl-CoA. 3-Hydroxypropionyl-CoA <=> Propenoyl-CoA + H2O (R03045, EC 4.2.1.17). Catalysed by 3-hydroxyacyl-CoA dehydrogenase / enoyl-CoA hydratase / 3-hydroxybutyryl-CoA epimerase: fadJ; 3-hydroxyacyl-CoA dehydrogenase / enoyl-CoA hydratase / 3-hydroxybutyryl-CoA epimerase / enoyl-CoA isomerase: fadB.
Propenoyl-CoA <=> Propanoyl-CoA. Propanoyl-CoA + NADP+ <=> Propenoyl-CoA + NADPH + H+ (R00919, EC 1.3.1.-). Catalysed by acrylyl-CoA reductase (NADPH): AHA_0175.
(S)-Methylmalonyl-CoA <=> (R)-Methylmalonyl-CoA. (R)-Methylmalonyl-CoA <=> (S)-Methylmalonyl-CoA (R02765, EC 5.1.99.1). Catalysed by methylmalonyl-CoA/ethylmalonyl-CoA epimerase: AHA_4185.
Acetaldehyde <=> Acetyl-CoA. Acetaldehyde + CoA + NAD+ <=> Acetyl-CoA + NADH + H+ (R00228, EC 1.2.1.10). Catalysed by acetaldehyde dehydrogenase (acetylating): eutE (AHA_1333); acetaldehyde dehydrogenase / alcohol dehydrogenase: AHA_2616.
3-Oxo-OPC8-CoA <=> OPC6-CoA. OPC6-CoA + Acetyl-CoA <=> CoA + 3-Oxo-OPC8-CoA (R07891, EC 2.3.1.16). Catalysed by acetyl-CoA acyltransferase: fadA, fadI.
3-Oxo-OPC6-CoA <=> OPC4-CoA. OPC4-CoA + Acetyl-CoA <=> CoA + 3-Oxo-OPC6-CoA (R07895, EC 2.3.1.16). Catalysed by acetyl-CoA acyltransferase: fadA, fadI.
3-Oxo-OPC4-CoA <=> (+)-7-Isojasmonic acid CoA. (+)-7-Isojasmonic acid CoA + Acetyl-CoA <=> CoA + 3-Oxo-OPC4-CoA (R07899, EC 2.3.1.16). Catalysed by acetyl-CoA acyltransferase: fadA, fadI.
Acetoacetyl-CoA <=> (R)-3-Hydroxybutanoyl-CoA. (R)-3-Hydroxybutanoyl-CoA + NADP+ <=> Acetoacetyl-CoA + NADPH + H+ (R01977, EC 1.1.1.36). Catalysed by acetoacetyl-CoA reductase: AHA_1951.
(2S)-Ethylmalonyl-CoA <=> (2R)-Ethylmalonyl-CoA (R09979, EC 5.1.99.1). Catalysed by methylmalonyl-CoA/ethylmalonyl-CoA epimerase: AHA_4185.
2-Oxoglutarate <=> L-Glutamate. L-Glutamate + NADP+ + H2O <=> 2-Oxoglutarate + Ammonia + NADPH + H+ (R00248, EC 1.4.1.13, 1.4.1.4). Catalysed by glutamate dehydrogenase (NADP+): AHA_1626; glutamate synthase (NADPH) large chain: AHA_2703; glutamate synthase (NADPH) small chain: AHA_2704.
5'-Methylthioadenosine <=> 5-Methylthio-D-ribose. 5'-Methylthioadenosine + H2O <=> Adenine + 5-Methylthio-D-ribose (R01401, EC 3.2.2.9). Catalysed by adenosylhomocysteine nucleosidase: mtnN-1, mtnN-2.
5'-Methylthioadenosine <=> S-Methyl-5-thio-D-ribose 1-phosphate. 5'-Methylthioadenosine + Orthophosphate <=> Adenine + S-Methyl-5-thio-D-ribose 1-phosphate (R01402, EC 2.4.2.28). Catalysed by purine-nucleoside/S-methyl-5'-thioadenosine phosphorylase / adenosine deaminase: AHA_4072.
4-Methylthio-2-oxobutanoic acid <=> L-Methionine. 4-Methylthio-2-oxobutanoic acid + L-Glutamate <=> L-Methionine + 2-Oxoglutarate (R07396, EC 2.6.1.57). Catalysed by aromatic-amino-acid transaminase: AHA_0624.
trans-Anhydromevalonate 5-phosphate <=> Isopentenyl phosphate. trans-Anhydromevalonate 5-phosphate <=> Isopentenyl phosphate + CO2 (R12895, EC 4.1.1.126). Catalysed by flavin prenyltransferase: AHA_3548.
L-Lysine <=> D-Lysine (R00460, EC 5.1.1.10). Catalysed by amino-acid racemase: AHA_3590; amino-acid racemase: alr-3 (AHA_2607).
L-2-Aminoadipate <=> 2-Oxoadipate. L-2-Aminoadipate + 2-Oxoglutarate <=> 2-Oxoadipate + L-Glutamate (R01939, EC 2.6.1.39). Catalysed by 2-aminoadipate transaminase: AHA_3484.
(R)-2-Hydroxyglutarate <=> 2-Oxoglutarate (R13036, EC 1.1.-.-). Catalysed by (R)-2-hydroxyglutarate dehydrogenase: AHA_2649.
2-Phosphoglycolate <=> Glycolate. 2-Phosphoglycolate + H2O <=> Glycolate + Orthophosphate (R01334, EC 3.1.3.18). Catalysed by phosphoglycolate phosphatase: AHA_2241, gph-2 (AHA_3184).
Glyoxylate + L-Glutamate <=> 2-Oxoglutarate + Glycine. Glycine + 2-Oxoglutarate <=> Glyoxylate + L-Glutamate (R00372, EC 2.6.1.-). Catalysed by 2-aminoadipate transaminase: AHA_3484.
Glyoxylate <=> Glycine. L-Alanine + Glyoxylate <=> Pyruvate + Glycine (R00369, EC 2.6.1.-). Catalysed by 2-aminoadipate transaminase: AHA_3484.
Uridine <=> alpha-D-Ribose 1-phosphate. Uridine + Orthophosphate <=> Uracil + alpha-D-Ribose 1-phosphate (R01876, EC 2.4.2.2, 2.4.2.3). Catalysed by uridine phosphorylase: udp (AHA_1464), AHA_3168; purine/pyrimidine-nucleoside phosphorylase: AHA_2139.
Cob(II)yrinate a,c diamide <=> Adenosyl cobyrinate a,c diamide. 2 ATP + 2 Cob(II)yrinate a,c diamide + [Reduced NADPH---hemoprotein reductase] <=> 2 Triphosphate + 2 Adenosyl cobyrinate a,c diamide + [Oxidized NADPH---hemoprotein reductase] (R12184, EC 2.5.1.17). Catalysed by cob(I)alamin adenosyltransferase: AHA_1819, AHA_4189.
Adenosyl cobyrinate hexaamide <=> Adenosyl cobinamide. ATP + Adenosyl cobyrinate hexaamide + (R)-1-Aminopropan-2-ol <=> ADP + Orthophosphate + Adenosyl cobinamide (R07302, EC 6.3.1.10). Catalysed by adenosylcobinamide-phosphate synthase: AHA_1705.
Adenosyl cobyrinate hexaamide <=> Adenosyl cobinamide phosphate. Adenosyl cobyrinate hexaamide + D-1-Aminopropan-2-ol O-phosphate + ATP <=> Adenosyl cobinamide phosphate + ADP + Orthophosphate (R06529, EC 6.3.1.10). Catalysed by adenosylcobinamide-phosphate synthase: AHA_1705.
5-Carboxy-2-pentenoyl-CoA <=> (3S)-3-Hydroxyadipyl-CoA. 5-Carboxy-2-pentenoyl-CoA + H2O <=> (3S)-3-Hydroxyadipyl-CoA (R06942, EC 4.2.1.17). Catalysed by 3-hydroxyacyl-CoA dehydrogenase / enoyl-CoA hydratase / 3-hydroxybutyryl-CoA epimerase: fadJ; 3-hydroxyacyl-CoA dehydrogenase / enoyl-CoA hydratase / 3-hydroxybutyryl-CoA epimerase / enoyl-CoA isomerase: fadB.
(3S)-3-Hydroxyadipyl-CoA <=> 3-Oxoadipyl-CoA. (3S)-3-Hydroxyadipyl-CoA + NAD+ <=> 3-Oxoadipyl-CoA + NADH + H+ (R06941, EC 1.1.1.35). Catalysed by 3-hydroxyacyl-CoA dehydrogenase / enoyl-CoA hydratase / 3-hydroxybutyryl-CoA epimerase: fadJ; 3-hydroxyacyl-CoA dehydrogenase / enoyl-CoA hydratase / 3-hydroxybutyryl-CoA epimerase / enoyl-CoA isomerase: fadB.
3-Oxoadipyl-CoA <=> Succinyl-CoA. Succinyl-CoA + Acetyl-CoA <=> CoA + 3-Oxoadipyl-CoA (R00829, EC 2.3.1.16). Catalysed by acetyl-CoA acyltransferase: fadA, fadI.
3,4-Dihydroxy-L-phenylalanine <=> 4,5-seco-Dopa. 3,4-Dihydroxy-L-phenylalanine + Oxygen <=> 4,5-seco-Dopa (R08836, EC 1.13.11.-). Catalysed by 4,5-DOPA dioxygenase extradiol: AHA_3008.
Coproporphyrin III <=> Fe-coproporphyrin III. Fe-coproporphyrin III + 2 H+ <=> Coproporphyrin III + Fe2+ (R11329, EC 4.99.1.9). Catalysed by protoporphyrin/coproporphyrin ferrochelatase: hemH.
Oxaloacetate <=> L-Aspartate. L-Aspartate + 2-Oxoglutarate <=> Oxaloacetate + L-Glutamate (R00355, EC 2.6.1.1). Catalysed by aspartate aminotransferase: aspC.
Pyruvate <=> L-Alanine. L-Alanine + 2-Oxoglutarate <=> Pyruvate + L-Glutamate (R00258, EC 2.6.1.2). Catalysed by alanine-synthesizing transaminase: AHA_2627.
N-Acetyl-L-citrulline <=> L-Citrulline. N-Acetyl-L-citrulline + H2O <=> Acetate + L-Citrulline (R09107, EC 3.5.1.16). Catalysed by acetylornithine deacetylase: argE.
Anthraniloyl-CoA <=> 2-Methylquinolin-4-ol. Anthraniloyl-CoA + 2 Malonyl-CoA <=> 2-Methylquinolin-4-ol + 3 CO2 + 3 CoA (R12049, EC 2.3.1.-). Catalysed by acyl carrier protein: acpP (AHA_2252), AHA_3395, AHA_3396.
Indoleglycerol phosphate <=> Indole. Indoleglycerol phosphate <=> Indole + D-Glyceraldehyde 3-phosphate (R02340, EC 4.2.1.20). Catalysed by tryptophan synthase alpha chain: trpA; tryptophan synthase beta chain: trpB.
Acetate <=> Acetyl-CoA. ATP + Acetate + CoA <=> AMP + Diphosphate + Acetyl-CoA (R00235, EC 6.2.1.1). Catalysed by acetyl-CoA synthetase: acsA (AHA_3344).
CO2 <=> Formate. CO2 + Hydrogen <=> Formate (R12754, EC 1.17.98.5). Catalysed by formate dehydrogenase (hydrogenase) / hydrogen-dependent carbon dioxide reductase: fdhA (AHA_2495).
5,10-Methylenetetrahydrofolate <=> 5-Methyltetrahydrofolate. 5-Methyltetrahydrofolate + NAD+ <=> 5,10-Methylenetetrahydrofolate + NADH + H+ (R07168, EC 1.5.1.54). Catalysed by methylenetetrahydrofolate reductase (NADH): metF (AHA_3949).
Thiamin monophosphate <=> Thiamine. Thiamin monophosphate + H2O <=> Thiamine + Orthophosphate (R02135, EC 3.1.3.1, 3.1.3.100). Catalysed by alkaline phosphatase: AHA_2791, AHA_2792; ribosome biogenesis GTPase / thiamine phosphate phosphatase: rsgA (AHA_3460).
UDP-N-acetyl-alpha-D-glucosamine <=> UDP-2-acetamido-4-dehydro-2,6-dideoxyglucose. UDP-N-acetyl-alpha-D-glucosamine <=> UDP-2-acetamido-4-dehydro-2,6-dideoxyglucose + H2O (R10266, EC 4.2.1.135). Catalysed by UDP-N-acetylglucosamine 4,6-dehydratase: AHA_2891.
5,6-Dihydrouracil <=> 3-Ureidopropionate. 5,6-Dihydrouracil + H2O <=> 3-Ureidopropionate (R02269, EC 3.5.2.2). Catalysed by dihydropyrimidinase: hydA (AHA_2164).
(R)-5,6-Dihydrothymine <=> (R)-3-Ureidoisobutyrate. (R)-5,6-Dihydrothymine + H2O <=> (R)-3-Ureidoisobutyrate (R03055, EC 3.5.2.2). Catalysed by dihydropyrimidinase: hydA.
Starch <=> Maltodextrin. Starch + n H2O <=> (n+1) Maltodextrin (R11261, EC 3.2.1.68). Catalysed by isoamylase: glgX-1 (AHA_2395), glgX-2 (AHA_3615).
L-Threonine <=> 2-Oxobutanoate. L-Threonine <=> 2-Oxobutanoate + Ammonia (R00996, EC 4.3.1.19). Catalysed by threonine dehydratase: ilvA (AHA_4201).
(Gal)1 (GlcNAc)2 (S)1 <=> (Gal)1 (GlcNAc)1 (S)1. G13074 + H2O <=> G01391 + N-Acetyl-D-glucosamine (R07809, EC 3.2.1.52). Catalysed by hexosaminidase: AHA_1528, AHA_3100.
(Gal)1 (GlcNAc)2 (S)2 <=> (Gal)1 (GlcNAc)1 (S)1. G13073 + H2O <=> G01391 + N-Acetyl-D-glucosamine 6-sulfate (R07810, EC 3.2.1.52). Catalysed by hexosaminidase: AHA_1528, AHA_3100.
Ammonia <=> L-Glutamine. ATP + L-Glutamate + Ammonia <=> ADP + Orthophosphate + L-Glutamine (R00253, EC 6.3.1.2). Catalysed by glutamine synthetase: glnA (AHA_0277), AHA_4140.
(2R)-3-Sulfolactate <=> 3-Sulfopyruvate. (2R)-3-Sulfolactate + NAD+ <=> 3-Sulfopyruvate + NADH + H+ (R07136, EC 1.1.1.37). Catalysed by malate dehydrogenase: mdh.
3-Oxopropanoate <=> Acetyl-CoA. 3-Oxopropanoate + CoA + NAD+ <=> Acetyl-CoA + CO2 + NADH + H+ (R00705, EC 1.2.1.18, 1.2.1.27). Catalysed by malonate-semialdehyde dehydrogenase (acetylating) / methylmalonate-semialdehyde dehydrogenase: mmsA-1 (AHA_0246), mmsA-2 (AHA_2079).
3-Oxopropanoate <=> Acetyl-CoA. 3-Oxopropanoate + CoA + NADP+ <=> Acetyl-CoA + CO2 + NADPH + H+ (R00706, EC 1.2.1.18). Catalysed by malonate-semialdehyde dehydrogenase (acetylating) / methylmalonate-semialdehyde dehydrogenase: mmsA-1, mmsA-2.
O-Phospho-L-homoserine <=> L-Threonine. O-Phospho-L-homoserine + H2O <=> L-Threonine + Orthophosphate (R01466, EC 4.2.3.1). Catalysed by threonine synthase: AHA_0766, thrC (AHA_3016).
Reduced FMN <=> FMN. Reduced FMN + NAD+ <=> FMN + NADH + H+ (R05705, EC 1.5.1.41). Catalysed by NAD(P)H-flavin reductase: AHA_0102.
Ascorbate <=> L-Ascorbate 6-phosphate. Protein N(pi)-phospho-L-histidine + Ascorbate <=> Protein histidine + L-Ascorbate 6-phosphate (R07671, EC 2.7.1.194). Catalysed by ascorbate PTS system EIIA or EIIAB component: AHA_0173; ascorbate PTS system EIIB component: AHA_0172; ascorbate PTS system EIIC component: AHA_0171.
L-Ribulose 5-phosphate <=> D-Xylulose 5-phosphate (R05850, EC 5.1.3.4). Catalysed by L-ribulose-5-phosphate 4-epimerase: AHA_1901.
(GalNAc)2 (GlcA)1 (S)1 <=> DWA-2. G13043 + H2O <=> DWA-2 + N-Acetylgalactosamine (R07824, EC 3.2.1.35). Catalysed by hyaluronoglucosaminidase: AHA_1474.
1-Dephospho-KDO2-lipid A <=> 1-PEtN-KDO2-lipid A. Phosphatidylethanolamine + 1-Dephospho-KDO2-lipid A <=> Diacylglycerol + 1-PEtN-KDO2-lipid A (R12202, EC 2.7.8.43). Catalysed by lipid A ethanolaminephosphotransferase: AHA_1523, AHA_2670.
L-Serine <=> Pyruvate. L-Serine <=> Pyruvate + Ammonia (R00220, EC 4.3.1.17, 4.3.1.19). Catalysed by L-serine dehydratase: sdaA-1 (AHA_2137), sdaA-2 (AHA_2138); threonine dehydratase: ilvA.
8-Amino-7-(carboxyamino)nonanoate <=> Dethiobiotin. 8-Amino-7-(carboxyamino)nonanoate + ATP <=> Dethiobiotin + ADP + Orthophosphate (R12934, EC 6.3.3.3). Catalysed by dethiobiotin synthetase: bioD.
UDP-N-acetyl-alpha-D-glucosamine <=> UDP-N-acetyl-2-amino-2-deoxy-D-glucuronate. UDP-N-acetyl-alpha-D-glucosamine + 2 NAD+ + H2O <=> UDP-N-acetyl-2-amino-2-deoxy-D-glucuronate + 2 NADH + 2 H+ (R00421, EC 1.1.1.136). Catalysed by UDP-N-acetyl-D-glucosamine dehydrogenase: AHA_4168.
Decaprenol phosphate + UDP-N-acetyl-D-glucosamine <=> GlcNAc-pyrophosphoryldecaprenol. UDP-N-acetyl-D-glucosamine + Decaprenol phosphate <=> UMP + GlcNAc-pyrophosphoryldecaprenol (R12075, EC 2.7.8.35). Catalysed by UDP-GlcNAc:undecaprenyl-phosphate/decaprenyl-phosphate GlcNAc-1-phosphate transferase: wecA (AHA_2889).
1D-myo-Inositol 3-phosphate <=> myo-Inositol. 1D-myo-Inositol 3-phosphate + H2O <=> myo-Inositol + Orthophosphate (R01187, EC 3.1.3.25). Catalysed by myo-inositol-1(or 4)-monophosphatase: AHA_1710.
(S)-Malate <=> Pyruvate + CO2. (S)-Malate + NADP+ <=> Pyruvate + CO2 + NADPH + H+ (R00216, EC 1.1.1.40). Catalysed by malate dehydrogenase (oxaloacetate-decarboxylating)(NADP+): AHA_4195.
2-Oxo-2,3-dihydrofuran-5-acetate <=> 3-Oxoadipate. 2-Oxo-2,3-dihydrofuran-5-acetate + H2O <=> 3-Oxoadipate (R02991, EC 3.1.1.24). Catalysed by 3-oxoadipate enol-lactonase: AHA_1598.
sn-Glycerol 3-phosphate <=> 1-Acyl-sn-glycerol 3-phosphate. sn-Glycerol 3-phosphate + Acyl-CoA <=> 1-Acyl-sn-glycerol 3-phosphate + CoA (R00851, EC 2.3.1.15). Catalysed by glycerol-3-phosphate O-acyltransferase: plsB (AHA_0182).
1-Acyl-sn-glycerol 3-phosphate <=> Phosphatidate. Phosphatidate + CoA <=> 1-Acyl-sn-glycerol 3-phosphate + Acyl-CoA (R02241, EC 2.3.1.51). Catalysed by 1-acyl-sn-glycerol-3-phosphate acyltransferase: plsC (AHA_3740).
1,2-Diacyl-sn-glycerol <=> Triacylglycerol. Triacylglycerol + CoA <=> 1,2-Diacyl-sn-glycerol + Acyl-CoA (R02251, EC 2.3.1.20). Catalysed by wax synthase / diacylglycerol O-acyltransferase: AHA_2270.
(S)-1-Pyrroline-5-carboxylate <=> L-Proline. L-Proline + NAD+ <=> (S)-1-Pyrroline-5-carboxylate + NADH + H+ (R01248, EC 1.5.1.2). Catalysed by pyrroline-5-carboxylate reductase: proC.
3-(Methylthio)propanoate <=> 3-(Methylthio)propanoyl-CoA. ATP + 3-(Methylthio)propanoate + CoA <=> AMP + Diphosphate + 3-(Methylthio)propanoyl-CoA (R10820, EC 6.2.1.44). Catalysed by 3-(methylthio)propionyl---CoA ligase: AHA_2184.
Prephenate <=> 3-(4-Hydroxyphenyl)pyruvate. Prephenate + NAD+ <=> 3-(4-Hydroxyphenyl)pyruvate + CO2 + NADH + H+ (R01728, EC 1.3.1.12). Catalysed by chorismate mutase / prephenate dehydrogenase: tyrA.
Prephenate <=> L-Arogenate. Oxaloacetate + L-Arogenate <=> L-Aspartate + Prephenate (R01731, EC 2.6.1.57). Catalysed by aromatic-amino-acid transaminase: AHA_0624.
L-Ornithine <=> D-Ornithine (R00672, EC 5.1.1.10). Catalysed by amino-acid racemase: AHA_3590; amino-acid racemase: alr-3.
Dihydrolipoylprotein <=> Enzyme N6-(dihydrolipoyl)lysine. Dihydrolipoylprotein + Lipoyl-carrier protein E2 <=> Glycine cleavage system H + Enzyme N6-(dihydrolipoyl)lysine (R12432, EC 2.3.1.204). Catalysed by lipoyl-[GcvH]:protein N-lipoyltransferase: AHA_1272.
L-Arogenate <=> L-Phenylalanine. L-Arogenate <=> L-Phenylalanine + H2O + CO2 (R00691, EC 4.2.1.51). Catalysed by chorismate mutase / prephenate dehydratase: pheA.
UDP-2-acetamido-4-amino-2,4,6-trideoxy-alpha-D-glucose <=> UDP-N,N'-diacetylbacillosamine. UDP-2-acetamido-4-amino-2,4,6-trideoxy-alpha-D-glucose + Acetyl-CoA <=> UDP-N,N'-diacetylbacillosamine + CoA (R10099, EC 2.3.1.203). Catalysed by UDP-N-acetylbacillosamine N-acetyltransferase: AHA_2896.
N-Acetyl-D-glucosamine <=> N-Acetyl-D-glucosamine 6-phosphate. ATP + N-Acetyl-D-glucosamine <=> ADP + N-Acetyl-D-glucosamine 6-phosphate (R01201, EC 2.7.1.59). Catalysed by N-acetylglucosamine kinase: AHA_1258.

The pathway described above: Metabolic pathways - Aeromonas hydrophila subsp. hydrophila ATCC 7966
KEGG pathway aha01100
